203.100 (emmamglass/PATHGENN): Chloroalkane and chloroalkene degradation
Organism: Campylobacter rectus
3 reactions and 2 genes.
The model file names no subsystems; reactions are grouped by the subsystem or pathway that their identifiers have in BiGG, VMH, KEGG or MetaCyc, so a group may be only a fragment of its pathway.
Identifiers like med:MELS_0445 are KEGG genes, often of other species, which seem to stand in for this genome's matching genes.

1. Reduced Ferredoxin:Acetylene Oxidoreductase (Atp-Hydrolysing), EC 1.18.6.1
   Ethyne + H2O + ATP + H+ + Reducedferredoxin <=> Ethylene + ADP + Phosphate + Oxidizedferredoxin  (cytosol)
   Genes: med:MELS_0445

2. rxn06890, EC 1.2.1.3
   cis-3-Chloroallyl aldehyde + H2O => cis-3-Chloroacrylic acid + 3 H+  (cytosol)
   Genes: crx:CRECT_2215

3. Chloroacetaldehyde:NAD+ oxidoreductase, EC 1.2.1.-, 1.2.1.3
   2-Chloroethanal + H2O + NAD <=> Chloroacetic acid + NADH + 2 H+  (cytosol)
   Genes: crx:CRECT_2215

Genes: med:MELS_0445, crx:CRECT_2215